709 (emmaatlls/git_repository_emma): Transport, Outer Membrane
Organism: an organism or community that the file does not name
30 reactions and 1 gene.
The model file names no subsystems; reactions are grouped by the subsystem or pathway that their identifiers have in BiGG, VMH, KEGG or MetaCyc, so a group may be only a fragment of its pathway.

- 3-Methylbutanoic acid [extracellular space] <-> 3-Methylbutanoic acid [periplasm]. 3-methylbutanoic acid transport via diffusion (extracellular to periplasm), encoded by BFONLB_06932.
- Arsenate [extracellular space] <-> Arsenate [periplasm]. Arsenate transporter (extracellular to periplasm), encoded by BFONLB_06932.
- Benzoate [extracellular space] <-> Benzoate [periplasm]. Benzoate transport via diffusion (extracellular to periplasm), encoded by BFONLB_06932.
- Carbon monoxide [extracellular space] <-> Carbon monoxide [periplasm]. Co transport via diffusion (extracellular to periplasm), spontaneous (no gene).
- Guanine [extracellular space] <-> Guanine [periplasm]. Guanine transport via diffusion (extracellular to periplasm), encoded by BFONLB_06932.
- L-Cysteate [extracellular space] <-> L-Cysteate [periplasm]. L-cysteate transport via ABC system  (extracellular to periplasm), encoded by BFONLB_06932.
- Nitrogen [extracellular space] <-> Nitrogen [periplasm]. Nitrogen exchange, diffusion (extra-organism to periplasm), encoded by BFONLB_06932.
- Oxalate [extracellular space] <-> Oxalate [periplasm]. Oxalate:Formate antiporter (extracellular to periplasm), encoded by BFONLB_06932.
- H+ [periplasm] + Salmochelin-S4-Fe-III [extracellular space] -> H+ [cytosol] + Salmochelin-S4-Fe-III [periplasm]. Salmochelin S4 Fe III transport via ton system extracellular, no gene assigned.
- Toluene [extracellular space] <-> Toluene [periplasm]. Toluene  outer membrane porin transport, encoded by BFONLB_06932.
Boundary reactions, extracellular space, leaves the system: 1,4-alpha-D-glucan; 2 4 6 Trinitrotoluene.
Boundary reactions, extracellular space, both ways: 2,5-diketo-D-gluconate; L alaninylhistidine; L alaninylleucine; L alaninylthreonine; L alaninyltryptophan; Glutarate; L glycinylglutamine; L glycinylglutamate; Glycylglycine; L Glycinylmethionine; Glycylphenylalanine; L glycinylserine; Bicarbonate; L histidinylglycine; L histidinylhistidine; Leucylleucine.
Boundary reactions, periplasm, leaves the system: Protoheme.
Boundary reactions, periplasm, both ways: (R)-3-Hydroxybutanoate.